Glycine, serine and threonine metabolism in an organism or community that the file does not name
Subsystem of Pf_fromGenome_PpBiomass_gapfilled_ATPM_v6 (auz107/DS_Lab), a genome-scale metabolic model of an organism or community that the file does not name. It holds 26 reactions and 52 genes.
The model file names no subsystems; reactions are grouped by the subsystem or pathway that their identifiers have in BiGG, VMH, KEGG or MetaCyc, so a group may be only a fragment of its pathway.

1. Sarcosine:oxygen oxidoreductase (demethylating) (rxn00433_c0), EC 1.5.3.1
   O2 + Sarcosine + H2O → Glycine + Formaldehyde + H2O2  (cytosol_0)
   Genes: (kb|g.392.peg.1280 or kb|g.392.peg.5102) and (kb|g.392.peg.5802 or kb|g.392.peg.1140)

2. L-Threonine acetaldehyde-lyase (rxn00541_c0), EC 4.1.2.5
   L-Threonine ⇌ Acetaldehyde + Glycine  (cytosol_0)
   Genes: kb|g.392.peg.4212 or kb|g.392.peg.5252

3. glycine:lipoylprotein oxidoreductase (decarboxylating and (rxn06377_c0), EC 1.4.4.2
   Glycine + Lipoylprotein + H+ → S-Aminomethyldihydrolipoylprotein + CO2  (cytosol_0)
   Genes: kb|g.392.peg.4539

4. S-aminomethyldihydrolipoylprotein:(6S)-tetrahydrofolate (rxn06600_c0), EC 2.1.2.10
   Tetrahydrofolate + S-Aminomethyldihydrolipoylprotein → NH3 + 5-10-Methylenetetrahydrofolate + Dihydrolipolprotein  (cytosol_0)
   Genes: (kb|g.392.peg.5295 or kb|g.392.peg.4328) and (kb|g.392.peg.5629 or kb|g.392.peg.4220)

5. 5,10-Methylenetetrahydrofolate:glycine hydroxymethyltransferase (rxn00692_c0), EC 2.1.2.1
   Glycine + 5-10-Methylenetetrahydrofolate + H2O ⇌ Tetrahydrofolate + L-Serine  (cytosol_0)
   Genes: kb|g.392.peg.5908 or kb|g.392.peg.4345

6. L-Serine hydro-lyase (adding indoleglycerol-phosphate) (rxn01964_c0), EC 4.2.1.20
   L-Serine + Indoleglycerol phosphate → Glyceraldehyde3-phosphate + H2O + L-Tryptophan  (cytosol_0)
   Genes: kb|g.392.peg.1850 and kb|g.392.peg.1216

7. L-serine ammonia-lyase (rxn00165_c0), EC 4.2.1.13, 4.3.1.17, 4.3.1.19
   L-Serine → Pyruvate + NH3  (cytosol_0)
   Genes: kb|g.392.peg.4695 or kb|g.392.peg.5296 or kb|g.392.peg.127

8. dihydrolipoylprotein:NAD+ oxidoreductase (rxn06493_c0), EC 1.8.1.4
   Dihydrolipolprotein + NAD ⇌ Lipoylprotein + H+ + NADH  (cytosol_0)
   Genes: ((kb|g.392.peg.5295 or kb|g.392.peg.4328) and unknown genes or ((kb|g.392.peg.5295 or kb|g.392.peg.4328) and kb|g.392.peg.4539)

9. Aminoacetic acid:oxygen oxidoreductase (deaminating) (rxn00269_c0), EC 1.4.3.19, 1.4.3.2, 1.4.3.3
   Glycine + O2 + H2O → Glyoxalate + NH3 + H2O2  (cytosol_0)
   Genes: kb|g.392.peg.57

10. L-Homoserine:NADP+ oxidoreductase (rxn01302_c0), EC 1.1.1.3
   NADP + L-Homoserine ⇌ NADPH + H+ + L-Aspartate4-semialdehyde  (cytosol_0)
   Genes: kb|g.392.peg.1686 or kb|g.392.peg.4173

11. L-Homoserine:NAD+ oxidoreductase (rxn01301_c0), EC 1.1.1.3
   NAD + L-Homoserine ⇌ L-Aspartate4-semialdehyde + NADH + H+  (cytosol_0)
   Genes: kb|g.392.peg.1686 or kb|g.392.peg.4173

12. D-Glycerate:NADP+ 2-oxidoreductase (rxn01011_c0), EC 1.1.1.26, 1.1.1.29, 1.1.1.81
   NAD + Glycerate ⇌ Hydroxypyruvate + NADH + H+  (cytosol_0)
   Genes: kb|g.392.peg.343

13. D-Glycerate:NADP+ 2-oxidoreductase (rxn01013_c0), EC 1.1.1.79, 1.1.1.81
   Glycerate + NADP ⇌ Hydroxypyruvate + H+ + NADPH  (cytosol_0)
   Genes: kb|g.392.peg.343

14. L-Cystathionine Lysteine-lyase (deaminating) (rxn00742_c0), EC 4.4.1.1
   H2O + Cytidine → NH3 + 2-Oxobutyrate + L-Cysteine  (cytosol_0)
   Genes: kb|g.392.peg.2616

15. 3-Phosphoserine:2-oxoglutarate aminotransferase (rxn02914_c0), EC 2.6.1.52
   2-Oxoglutarate + phosphoserine ⇌ L-Glutamate + 3-Phosphonooxypyruvate  (cytosol_0)
   Genes: kb|g.392.peg.863

16. 3-Phospho-D-glycerate:NAD+ 2-oxidoreductase (rxn01101_c0), EC 1.1.1.95
   3-Phosphoglycerate + NAD ⇌ 3-Phosphonooxypyruvate + H+ + NADH  (cytosol_0)
   Genes: kb|g.392.peg.3509 or kb|g.392.peg.285 or kb|g.392.peg.153 or kb|g.392.peg.5845 or kb|g.392.peg.2893 or kb|g.392.peg.2156 or kb|g.392.peg.1035

17. ATP:L-homoserine O-phosphotransferase (rxn01300_c0), EC 2.7.1.39
   ATP + L-Homoserine ⇌ ADP + O-Phospho-L-homoserine  (cytosol_0)
   Genes: kb|g.392.peg.4808

18. O-Phospho-L-homoserine phospho-lyase (adding water) (rxn01069_c0), EC 4.2.3.1, 4.2.99.2
   O-Phospho-L-homoserine + H2O → Phosphate + L-Threonine + H+  (cytosol_0)
   Genes: kb|g.392.peg.1043 or kb|g.392.peg.4476 or kb|g.392.peg.4928

19. L-threonine ammonia-lyase (rxn00737_c0), EC 4.3.1.19
   L-Threonine → NH3 + 2-Oxobutyrate  (cytosol_0)
   Genes: kb|g.392.peg.2357 or kb|g.392.peg.2260 or kb|g.392.peg.5210

20. ATP:L-aspartate 4-phosphotransferase (rxn00337_c0), EC 2.7.2.4
   ATP + H+ + L-Aspartate ⇌ 4-Phospho-L-aspartate + ADP  (cytosol_0)
   Genes: kb|g.392.peg.4457

21. L-Aspartate-4-semialdehyde:NADP+ oxidoreductase (phosphorylating) (rxn01643_c0), EC 1.2.1.11
   4-Phospho-L-aspartate + NADPH → Phosphate + NADP + L-Aspartate4-semialdehyde  (cytosol_0)
   Genes: kb|g.392.peg.3676 or kb|g.392.peg.362 or kb|g.392.peg.3386

22. ATP:(R)-glycerate 3-phosphotransferase (rxn01102_c0), EC 2.7.1.31
   ATP + Glycerate ⇌ 3-Phosphoglycerate + ADP  (cytosol_0)
   Genes: kb|g.392.peg.1253 or kb|g.392.peg.2143

23. L-O-Phosphoserine phosphohydrolase (rxn00420_c0), EC 3.1.3.3
   phosphoserine + H2O → Phosphate + H+ + L-Serine  (cytosol_0)
   Genes: kb|g.392.peg.5350 or kb|g.392.peg.5852 or kb|g.392.peg.1761 or kb|g.392.peg.5640 or kb|g.392.peg.4213

24. choline dehydrogenase (rxn10770_c0), EC 1.1.1.1
   Choline + NAD ⇌ Betaine aldehyde + H+ + NADH  (cytosol_0)
   Genes: kb|g.392.peg.5104 or kb|g.392.peg.1897

25. p-cumic alcohol:NAD+ oxidoreductase (rxn01867_c0), EC 1.2.1.8
   Betaine aldehyde + NAD + H2O → NADH + BET + 2 H+  (cytosol_0)
   Genes: kb|g.392.peg.5952

26. p-Cumic alcohol:NADP+ oxidoreductase (rxn01868_c0), EC 1.2.1.8
   NADP + Betaine aldehyde + H2O → BET + 2 H+ + NADPH  (cytosol_0)
   Genes: kb|g.392.peg.5952